Path2Models BMID000000141720: Xylene degradation
Organism: Pseudoalteromonas atlantica (strain T6c / ATCC BAA-1087)
6 reactions and 7 genes.
The model assigns no subsystems; reactions are grouped by the KEGG pathway of their KEGG reaction, so a group may be only a fragment of its pathway. Arrows are two-way because the pipeline did not curate directions.

1. 4-Methylbenzyl alcohol:NAD+ oxidoreductase, EC 1.1.1.90
   H(+) + NADH(2-) + p-tolualdehyde <-> 4-methylbenzyl alcohol + NAD(+)  (intracellular)
   Genes: Patl_3763 or Patl_3899

2. R05347, EC 1.1.1.90
   H(+) + NADH(2-) + m-tolualdehyde <-> 3-methylbenzyl alcohol + NAD(+)  (intracellular)
   Genes: Patl_3763 or Patl_3899

3. R05348, EC 1.1.1.90
   H(+) + NADH(2-) + o-tolualdehyde <-> 2-Methylbenzyl alcohol + NAD(+)  (intracellular)
   Genes: Patl_3763 or Patl_3899

4. acetaldehyde:NAD+ oxidoreductase (CoA-acetylating), EC 1.2.1.10
   H(+) + NADH(2-) + acetyl-CoA(4-) <-> CoA + acetaldehyde + NAD(+)  (intracellular)
   Genes: MetaCyc_GHGT_662_MONOMER or MetaCyc_GHGT_911_MONOMER or MetaCyc_GHGT_1535_MONOMER or MetaCyc_GHGT_1945_MONOMER or MetaCyc_GHGT_3921_MONOMER

5. R05297, EC 4.2.1.132, 4.2.1.80
   2-Hydroxy-cis-hex-2,4-dienoate + H2O <-> 4-hydroxy-2-oxohexanoate  (intracellular)

6. R05298, EC 4.1.3.-, 4.1.3.39
   pyruvate + propanal <-> 4-hydroxy-2-oxohexanoate  (intracellular)